bin.5.permissive (franciscozorrilla/metaGEM): Vitamins and Cofactor Biosynthesis
Organism: an organism or community that the file does not name
4 reactions and 2 genes.
The model file names no subsystems; reactions are grouped by the subsystem or pathway that their identifiers have in BiGG, VMH, KEGG or MetaCyc, so a group may be only a fragment of its pathway.

1. Phosphopantothenate-cysteine ligase (PPNCL), EC 6.3.2.5
   D-4'-Phosphopantothenate + CTP + L-Cysteine → N-((R)-4-Phosphopantothenoyl)-L-cysteine + CDP + H+ + Phosphate  (cytosol)

2. Oxygen Independent coproporphyrinogen-III oxidase (CPPPGOAN2)
   2 S-Adenosyl-L-methionine + Coproporphyrinogen III + 2 NADPH + 2 Ferredoxin (oxidized form 4:2) → 2 CO2 + 2 5'-Deoxyadenosine + 2 H+ + 2 L-Methionine + 2 NADP+ + Protoporphyrinogen IX + 2 Ferredoxin (reduced form 4:2)  (cytosol)
   Genes: NODE_34_length_8077_cov_2_077412

3. 2C-methyl-D-erythritol 2,4 cyclodiphosphate dehydratase (MECDPDH4)
   2-C-methyl-D-erythritol 2,4-cyclodiphosphate + H+ + Ferredoxin (reduced form 4:2) → 1-hydroxy-2-methyl-2-(E)-butenyl 4-diphosphate + H2O + Ferredoxin (oxidized form 4:2)  (cytosol)
   Genes: NODE_58_length_6434_cov_2_135444

4. Protoporphyrinogen oxidase (anaerobic, FAD) (PPPGO4)
   3 FAD + Protoporphyrinogen IX → 3 FADH2 + Protoporphyrin  (cytosol)

Genes: NODE_34_length_8077_cov_2_077412, NODE_58_length_6434_cov_2_135444